Actinobacillus_5 (cgj-tang/MAMBO_MCMC_run): Fatty Acid Degradation
Organism: an organism or community that the file does not name
4 reactions and 2 genes.
The model file names no subsystems; reactions are grouped by the subsystem or pathway that their identifiers have in BiGG, VMH, KEGG or MetaCyc, so a group may be only a fragment of its pathway.

1. (S)-3-Hydroxybutanoyl-CoA 3-epimerase, EC 5.1.2.3
   (S)-3-Hydroxybutyryl-CoA <-> (R)-3-Hydroxybutanoyl-CoA  (cytosol_0)
   Genes: kb|g.2152.peg.2087

2. (S)-3-Hydroxybutanoyl-CoA:NAD+ oxidoreductase, EC 1.1.1.211, 1.1.1.35
   NAD + (S)-3-Hydroxybutyryl-CoA <-> NADH + H+ + Acetoacetyl-CoA  (cytosol_0)
   Genes: unknown gene and (kb|g.2152.peg.2087)

3. Acetyl-CoA:acetyl-CoA C-acetyltransferase, EC 2.3.1.9
   2 Acetyl-CoA <-> CoA + Acetoacetyl-CoA  (cytosol_0)
   Genes: (kb|g.2152.peg.2108) or (kb|g.2152.peg.2108)

4. (S)-3-Hydroxybutanoyl-CoA hydro-lyase, EC 4.2.1.-, 4.2.1.17, 4.2.1.55
   (S)-3-Hydroxybutyryl-CoA <-> H2O + Crotonyl-CoA  (cytosol_0)
   Genes: kb|g.2152.peg.2087

Genes: kb|g.2152.peg.2087, kb|g.2152.peg.2108